One subsystem of AGORA2 Escherichia coli O104 H4 str 11 4632 C3, a genome-scale metabolic model of Escherichia coli O104 H4 str 11 4632 C3, version 2.01: 24 reactions and 22 genes.

reaction | equation | compartment | EC | gene rule | PMID
S-Adenosyl-L-methionine:zymosterol C-methyltransferase | S-Adenosyl-L-methionine + zymosterol ⇌ S-Adenosyl-L-homocysteine + Fecosterol + proton | cytosol | - | WP_000816232.1 or EUMG_RS18135 | -
S-Adenosyl-L-methionine: Cycloartenol Methyltransferase | S-Adenosyl-L-methionine + Cycloartenol ⇌ 24-Methylenecycloartanol + S-Adenosyl-L-homocysteine + proton | cytosol | - | WP_000816232.1 or EUMG_RS18135 | -
S-Adenosyl-L-methionine:cytochrome-c-L-lysine N6-methyltransferase | Protein N6,N6-dimethyl-L-lysine + S-Adenosyl-L-methionine ⇌ Protein N6,N6,N6-trimethyl-L-lysine + S-Adenosyl-L-homocysteine | cytosol | - | EUMG_RS21035 | -
S-Adenosyl-L-methionine:calmodulin-L-lysine N6-methyltransferase | S-Adenosyl-L-methionine + Calmodulin L-lysine ⇌ S-Adenosyl-L-homocysteine + Calmodulin N6-methyl-L-lysine + proton | cytosol | - | EUMG_RS21035 | -
S-adenosyl-L-methionine:16-methoxy-2,3-dihydro-3-hydroxytabersonine N-methyltransferase | 16-Methoxy-2,3-dihydro-3-hydroxytabersonine + S-Adenosyl-L-methionine ⇌ S-Adenosyl-L-homocysteine + Deacetoxyvindoline + proton | cytosol | - | WP_000805455.1 or EUMG_RS08720 | -
S-Adenosyl-L-methionine:5,7,4-trihydroxyflavone 4-O-methyltransferase | S-Adenosyl-L-methionine + Apigenin ⇌ Acacetin + S-Adenosyl-L-homocysteine + proton | cytosol | - | WP_000098911.1 or EUMG_RS24420 | -
hydroxycinnamoyl-CoA:anthocyanidin 3,5-diglucoside 5-O-glucoside-6-O-hydroxycinnamoyltransferase | Caffeoyl-CoA + Pelargonidin 3,5-di-beta-D-glucoside ⇌ Coenzyme A + proton + Pelargonidin 3-glucoside 5-caffeoylglucoside | cytosol | - | EUMG_RS12855 | -
hydroxycinnamoyl-CoA:anthocyanidin 3,5-diglucoside 5-O-glucoside-6-O-hydroxycinnamoyltransferase | Caffeoyl-CoA + Delphinidin 3,5-diglucoside ⇌ Coenzyme A + Delphinidin 3-glucoside 5-caffoyl-glucoside + proton | cytosol | - | EUMG_RS12855 | -
hydroxycinnamoyl-CoA:anthocyanidin 3,5-diglucoside 5-O-glucoside-6-O-hydroxycinnamoyltransferase | 4-coumaroyl-CoA(4-) + Pelargonidin 3,5-di-beta-D-glucoside ⇌ Pelargonidin 3-O-beta-D-glucoside 5-O-(6-coumaroyl-beta-D-glucoside) + Coenzyme A | cytosol | - | EUMG_RS12855 | -
hydroxycinnamoyl-CoA:anthocyanidin 3,5-diglucoside 5-O-glucoside-6-O-hydroxycinnamoyltransferase | 4-coumaroyl-CoA(4-) + Delphinidin 3,5-diglucoside ⇌ Delphinidin 3-O-beta-D-glucoside 5-O-(6-coumaroyl-beta-D-glucoside) + Coenzyme A | cytosol | - | EUMG_RS12855 | -
hydroxycinnamoyl-CoA:anthocyanidin 3,5-diglucoside 5-O-glucoside-6-O-hydroxycinnamoyltransferase | Caffeoyl-CoA + Cyanin ⇌ Cyanidin 3-glucoside 5-caffeoylglucoside + Coenzyme A + proton | cytosol | - | EUMG_RS12855 | -
hydroxycinnamoyl-CoA:anthocyanidin 3,5-diglucoside 5-O-glucoside-6-O-hydroxycinnamoyltransferase | 4-coumaroyl-CoA(4-) + Cyanin ⇌ Cyanidin 3-O-beta-D-glucoside 5-O-(6-coumaroyl-beta-D-glucoside) + Coenzyme A | cytosol | - | EUMG_RS12855 | -
Kievitone-hydrate hydro-lyase | Kievitone hydrate ⇌ Water + Kievitone | cytosol | - | EUMG_RS02040 | -
4-Methylumbelliferyl-acetate acylhydrolase | 4-Methylumbelliferyl acetate + Water ⇌ Acetate + proton + Hymecromone | cytosol | - | WP_000801832.1 or EUMG_RS06970 | -
Malonyl-CoA:anthranilate N-malonyltransferase | anthranilate + Malonyl-CoA ⇌ Coenzyme A + N-Malonylanthranilate | cytosol | - | EUMG_RS08570 or WP_001186650.1 | -
(R)-mandelate:NAD+ 2-oxidoreductase | Nicotinamide adenine dinucleotide + (R)-Mandelate ⇌ Benzoylformate + proton + Nicotinamide adenine dinucleotide - reduced | cytosol | - | WP_001289162.1 or EUMG_RS14760 or WP_000799956.1 | -
Orsellinate carboxy-lyase | proton + Orsellinate ⇌ Carbon dioxide + Orcinol | cytosol | - | WP_000863197.1 | -
quercetin:oxygen 2,3-oxidoreductase (decyclizing) | O2 + Quercetin ⇌ 2-Protocatechoylphloroglucinolcarboxylate + carbon monoxide | cytosol | - | WP_000639066.1 | -
(R)-(+)-Citronellal:NAD+ Oxidoreductase | Water + Nicotinamide adenine dinucleotide + (R)-(+)-Citronellal ⇌ Citronellate + 2 proton + Nicotinamide adenine dinucleotide - reduced | cytosol | - | WP_001289162.1 or WP_000799956.1 or EUMG_RS14760 | -
(S)-(-)-Citronellal:NAD+ Oxidoreductase | Water + Nicotinamide adenine dinucleotide + (S)-3,7-Dimethyloct-6-enal ⇌ Citronellate + 2 proton + Nicotinamide adenine dinucleotide - reduced | cytosol | - | WP_001289162.1 or EUMG_RS14760 or WP_000799956.1 | -
thiomorpholine-3-carboxylate:NADP+ 5,6-oxidoreductase | Nicotinamide adenine dinucleotide phosphate + Thiomorpholine 3-carboxylate ⇌ 3,4-Dehydrothiomorpholine-3-carboxylate + proton + Nicotinamide adenine dinucleotide phosphate - reduced | cytosol | - | WP_001028096.1 or EUMG_RS04565 | -
thiomorpholine-3-carboxylate:NAD+ 5,6-oxidoreductase | Nicotinamide adenine dinucleotide + Thiomorpholine 3-carboxylate ⇌ 3,4-Dehydrothiomorpholine-3-carboxylate + proton + Nicotinamide adenine dinucleotide - reduced | cytosol | - | EUMG_RS04565 or WP_001028096.1 | -
violaxanthin-neoxanthin isomerase (epoxide-opening) | Violaxanthin ⇌ Neoxanthin | cytosol | - | EUMG_RS09375 or EUMG_RS05770 | -
violaxanthin-neoxanthin isomerase (epoxide-opening) | 9-cis-Neoxanthin ⇌ 9-cis-Violaxanthin | cytosol | - | EUMG_RS05770 or EUMG_RS09375 | -

Genes: WP_000816232.1, EUMG_RS18135, EUMG_RS21035, EUMG_RS12855, EUMG_RS02040, WP_000801832.1, EUMG_RS06970, EUMG_RS08570, WP_001186650.1, WP_000805455.1, EUMG_RS08720, WP_001289162.1, EUMG_RS14760, WP_000799956.1, WP_000863197.1, WP_000639066.1, WP_000098911.1, EUMG_RS24420, WP_001028096.1, EUMG_RS04565, EUMG_RS09375, EUMG_RS05770

Subsystem: Flavonoid, isoflavonoid, and polyphenol metabolism